One subsystem of SRR9206144.asm1 (Gibbons-Lab/2021_microbiome_course_data), a genome-scale metabolic model of an organism or community that the file does not name: 5 reactions and 4 genes.
The model file names no subsystems; reactions are grouped by the subsystem or pathway that their identifiers have in BiGG, VMH, KEGG or MetaCyc, so a group may be only a fragment of its pathway.

1. Alpha-glucuronidase, de-branching xylan
   H2O + Xylan (4 backbone units, 1 glcur side chain) <=> D-Glucuronate + Xylotetraose  (cytosol)
   Genes: k141_65_148

2. Exo-xylosidase
   3 H2O + Xylotetraose <=> 4 D-Xylose  (cytosol)
   Genes: k141_110_28 or k141_96_33

3. Exo-xylosidase
   2 H2O + Xylotriose <=> 3 D-Xylose  (cytosol)
   Genes: k141_110_28 or k141_96_33

4. Exo-xylosidase
   H2O + Xylobiose <=> 2 D-Xylose  (cytosol)
   Genes: k141_110_28 or k141_96_33

5. Xylanase (endo-acting) (extracellular)
   H2O + Xylan (8 backbone units, 2 glcur side chain) => 2 Xylan (4 backbone units, 1 glcur side chain)  (extracellular space)
   Genes: k141_65_150

Genes: k141_65_148, k141_110_28, k141_96_33, k141_65_150

Subsystem: Xylan Metabolism